# Biosynthesis of amino acids - Francisella tularensis subsp. holarctica FTT_1
KEGG pathway ftc01230
Organism: Francisella tularensis subsp. holarctica FTT_1 (Prokaryotes > Bacteria > other Gammaproteobacteria > Francisella)
Derived from the reference map by orthology, which does not show that the pathway is active here.
Class: Pathway map

This map presents a modular architecture of the biosynthesis pathways of twenty amino acids, which may be viewed as consisting of the core part and its extensions. The core part is the KEGG module for conversion of three-carbon compounds from glyceraldehyde-3P to pyruvate, together with the pathways around serine and glycine. This KEGG module is the most conserved one in the KEGG MODULE database and is found in almost all the completely sequenced genomes. The extensions are the pathways containing the reaction modules RM001, RM033, RM032, and RM002 for biosynthesis of branched-chain amino acids (left) and basic amino acids (bottom), and the pathways for biosynthesis of histidine and aromatic amino acids (top right). It is interesting to note that the so-called essential amino acids that cannot be synthesized in human and other organisms generally appear in these extensions. Furthermore, the bottom extension of basic amino acids appears to be most divergent containing multiple pathways for lysine biosynthesis and multiple gene sets for arginine biosynthesis.

Valine/isoleucine biosynthesis, pyruvate => valine / 2-oxobutanoate => isoleucine (module M00019, complete in this genome):
1) Pyruvate => (S)-2-Acetolactate. (S)-2-Acetolactate + CO2 <=> 2 Pyruvate (R00226, EC 2.2.1.6). Catalysed by acetolactate synthase I/II/III large subunit: DA46_1893; acetolactate synthase I/III small subunit: DA46_1891.
2) (S)-2-Acetolactate <=> 3-Hydroxy-3-methyl-2-oxobutanoic acid (R05071, EC 1.1.1.86). Catalysed by ketol-acid reductoisomerase: ilvC (DA46_1890).
3) 3-Hydroxy-3-methyl-2-oxobutanoic acid => (R)-2,3-Dihydroxy-3-methylbutanoate. (R)-2,3-Dihydroxy-3-methylbutanoate + NADP+ <=> 3-Hydroxy-3-methyl-2-oxobutanoic acid + NADPH + H+ (R04440, EC 1.1.1.86). Catalysed by ketol-acid reductoisomerase: ilvC.
  Alternative to steps 2-3: (S)-2-Acetolactate => (R)-2,3-Dihydroxy-3-methylbutanoate. (R)-2,3-Dihydroxy-3-methylbutanoate + NADP+ <=> (S)-2-Acetolactate + NADPH + H+ (R04439, EC 1.1.1.86). Catalysed by ketol-acid reductoisomerase: ilvC.
4) (R)-2,3-Dihydroxy-3-methylbutanoate => 3-Methyl-2-oxobutanoic acid. (R)-2,3-Dihydroxy-3-methylbutanoate <=> 3-Methyl-2-oxobutanoic acid + H2O (R04441, EC 4.2.1.9). Catalysed by dihydroxy-acid dehydratase: DA46_1895.
5) 3-Methyl-2-oxobutanoic acid <=> L-Valine. L-Valine + 2-Oxoglutarate <=> 3-Methyl-2-oxobutanoic acid + L-Glutamate (R01214, EC 2.6.1.42). Catalysed by branched-chain amino acid aminotransferase: ilvE (DA46_599).
6) New starting compound: 2-Oxobutanoate => (S)-2-Aceto-2-hydroxybutanoate. Pyruvate + 2-Oxobutanoate <=> (S)-2-Aceto-2-hydroxybutanoate + CO2 (R08648, EC 2.2.1.6). Catalysed by acetolactate synthase I/II/III large subunit: DA46_1893; acetolactate synthase I/III small subunit: DA46_1891.
7) (S)-2-Aceto-2-hydroxybutanoate <=> (R)-3-Hydroxy-3-methyl-2-oxopentanoate (R05069, EC 1.1.1.86). Catalysed by ketol-acid reductoisomerase: ilvC.
8) (R)-3-Hydroxy-3-methyl-2-oxopentanoate => (R)-2,3-Dihydroxy-3-methylpentanoate. (R)-2,3-Dihydroxy-3-methylpentanoate + NADP+ <=> (R)-3-Hydroxy-3-methyl-2-oxopentanoate + NADPH + H+ (R05068, EC 1.1.1.86). Catalysed by ketol-acid reductoisomerase: ilvC.
9) (R)-2,3-Dihydroxy-3-methylpentanoate => (S)-3-Methyl-2-oxopentanoic acid. (R)-2,3-Dihydroxy-3-methylpentanoate <=> (S)-3-Methyl-2-oxopentanoic acid + H2O (R05070, EC 4.2.1.9). Catalysed by dihydroxy-acid dehydratase: DA46_1895.
10) (S)-3-Methyl-2-oxopentanoic acid <=> L-Isoleucine. L-Isoleucine + 2-Oxoglutarate <=> (S)-3-Methyl-2-oxopentanoic acid + L-Glutamate (R02199, EC 2.6.1.42). Catalysed by branched-chain amino acid aminotransferase: ilvE.

Shikimate pathway, phosphoenolpyruvate + erythrose-4P => chorismate (module M00022, complete in this genome):
1) Phosphoenolpyruvate + D-Erythrose 4-phosphate => 2-Dehydro-3-deoxy-D-arabino-heptonate 7-phosphate. Phosphoenolpyruvate + D-Erythrose 4-phosphate + H2O <=> 2-Dehydro-3-deoxy-D-arabino-heptonate 7-phosphate + Orthophosphate (R01826, EC 2.5.1.54). Catalysed by 3-deoxy-7-phosphoheptulonate synthase: DA46_1536.
2) 2-Dehydro-3-deoxy-D-arabino-heptonate 7-phosphate => 3-Dehydroquinate. 2-Dehydro-3-deoxy-D-arabino-heptonate 7-phosphate <=> 3-Dehydroquinate + Orthophosphate (R03083, EC 4.2.3.4). Catalysed by 3-dehydroquinate synthase: aroB (DA46_2010).
3) 3-Dehydroquinate => 3-Dehydroshikimate. 3-Dehydroquinate <=> 3-Dehydroshikimate + H2O (R03084, EC 4.2.1.10). Catalysed by 3-dehydroquinate dehydratase II: aroQ (DA46_1154).
4) 3-Dehydroshikimate => Shikimate. Shikimate + NADP+ <=> 3-Dehydroshikimate + NADPH + H+ (R02413, EC 1.1.1.25). Catalysed by shikimate dehydrogenase: aroE (DA46_545).
5) Shikimate => Shikimate 3-phosphate. ATP + Shikimate <=> ADP + Shikimate 3-phosphate (R02412, EC 2.7.1.71). Catalysed by shikimate kinase: aroK (DA46_2011).
6) Shikimate 3-phosphate => 5-O-(1-Carboxyvinyl)-3-phosphoshikimate. Phosphoenolpyruvate + Shikimate 3-phosphate <=> Orthophosphate + 5-O-(1-Carboxyvinyl)-3-phosphoshikimate (R03460, EC 2.5.1.19). Catalysed by 3-phosphoshikimate 1-carboxyvinyltransferase: aroA (DA46_1955).
7) 5-O-(1-Carboxyvinyl)-3-phosphoshikimate => Chorismate. 5-O-(1-Carboxyvinyl)-3-phosphoshikimate <=> Chorismate + Orthophosphate (R01714, EC 4.2.3.5). Catalysed by chorismate synthase: aroC (DA46_329).

Tryptophan biosynthesis, chorismate => tryptophan (module M00023, complete in this genome):
1) Chorismate => Anthranilate. Chorismate + Ammonia <=> Anthranilate + Pyruvate + H2O (R00985, EC 4.1.3.27). Catalysed by anthranilate synthase component I: trpE (DA46_747); anthranilate synthase component II: DA46_1512, DA46_748. Alternatively: Chorismate + L-Glutamine <=> Anthranilate + Pyruvate + L-Glutamate (R00986, EC 4.1.3.27). Catalysed by anthranilate synthase component I: trpE; anthranilate synthase component II: DA46_1512, DA46_748.
2) Anthranilate => N-(5-Phospho-D-ribosyl)anthranilate. N-(5-Phospho-D-ribosyl)anthranilate + Diphosphate <=> Anthranilate + 5-Phospho-alpha-D-ribose 1-diphosphate (R01073, EC 2.4.2.18). Catalysed by anthranilate phosphoribosyltransferase: trpD (DA46_749).
3) N-(5-Phospho-D-ribosyl)anthranilate <=> 1-(2-Carboxyphenylamino)-1-deoxy-D-ribulose 5-phosphate (R03509, EC 5.3.1.24). Catalysed by indole-3-glycerol phosphate synthase / phosphoribosylanthranilate isomerase: DA46_756.
4) 1-(2-Carboxyphenylamino)-1-deoxy-D-ribulose 5-phosphate => Indoleglycerol phosphate. 1-(2-Carboxyphenylamino)-1-deoxy-D-ribulose 5-phosphate <=> Indoleglycerol phosphate + CO2 + H2O (R03508, EC 4.1.1.48). Catalysed by indole-3-glycerol phosphate synthase / phosphoribosylanthranilate isomerase: DA46_756.
5) Indoleglycerol phosphate => L-Tryptophan. L-Serine + Indoleglycerol phosphate <=> L-Tryptophan + D-Glyceraldehyde 3-phosphate + H2O (R02722, EC 4.2.1.20). Catalysed by tryptophan synthase alpha chain: trpA (DA46_638); tryptophan synthase beta chain: trpB (DA46_637).

Glycolysis, core module involving three-carbon compounds (module M00002, complete in this genome):
1) Glycerone phosphate <=> D-Glyceraldehyde 3-phosphate. D-Glyceraldehyde 3-phosphate <=> Glycerone phosphate (R01015, EC 5.3.1.1). Catalysed by triosephosphate isomerase (TIM): tpiA (DA46_945).
2) D-Glyceraldehyde 3-phosphate <=> 3-Phospho-D-glyceroyl phosphate. D-Glyceraldehyde 3-phosphate + Orthophosphate + NAD+ <=> 3-Phospho-D-glyceroyl phosphate + NADH + H+ (R01061, EC 1.2.1.12). Catalysed by glyceraldehyde 3-phosphate dehydrogenase (phosphorylating): gap (DA46_1643).
3) 3-Phospho-D-glyceroyl phosphate <=> 3-Phospho-D-glycerate. ATP + 3-Phospho-D-glycerate <=> ADP + 3-Phospho-D-glyceroyl phosphate (R01512, EC 2.7.2.3). Catalysed by phosphoglycerate kinase: DA46_1642.
4) 3-Phospho-D-glycerate <=> 2-Phospho-D-glycerate. 2-Phospho-D-glycerate <=> 3-Phospho-D-glycerate (R01518, EC 5.4.2.12). Catalysed by 2,3-bisphosphoglycerate-independent phosphoglycerate mutase: gpmI (DA46_1261).
5) 2-Phospho-D-glycerate <=> Phosphoenolpyruvate. 2-Phospho-D-glycerate <=> Phosphoenolpyruvate + H2O (R00658, EC 4.2.1.11). Catalysed by enolase 1/2/3: eno (DA46_1224).
6) Phosphoenolpyruvate => Pyruvate. ATP + Pyruvate <=> ADP + Phosphoenolpyruvate (R00200, EC 2.7.1.40). Catalysed by pyruvate kinase: pyk (DA46_1641).

Threonine biosynthesis, aspartate => homoserine => threonine (module M00018, complete in this genome):
1) L-Aspartate => 4-Phospho-L-aspartate. ATP + L-Aspartate <=> ADP + 4-Phospho-L-aspartate (R00480, EC 2.7.2.4). Catalysed by bifunctional aspartokinase / homoserine dehydrogenase 1: DA46_199.
2) 4-Phospho-L-aspartate => L-Aspartate 4-semialdehyde. L-Aspartate 4-semialdehyde + Orthophosphate + NADP+ <=> 4-Phospho-L-aspartate + NADPH + H+ (R02291, EC 1.2.1.11). Catalysed by aspartate-semialdehyde dehydrogenase: DA46_200.
3) L-Aspartate 4-semialdehyde => L-Homoserine. L-Homoserine + NAD+ <=> L-Aspartate 4-semialdehyde + NADH + H+ (R01773, EC 1.1.1.3). Catalysed by bifunctional aspartokinase / homoserine dehydrogenase 1: DA46_199. Alternatively: L-Homoserine + NADP+ <=> L-Aspartate 4-semialdehyde + NADPH + H+ (R01775, EC 1.1.1.3). Catalysed by bifunctional aspartokinase / homoserine dehydrogenase 1: DA46_199.
4) L-Homoserine => O-Phospho-L-homoserine. ATP + L-Homoserine <=> ADP + O-Phospho-L-homoserine (R01771, EC 2.7.1.39). Catalysed by homoserine kinase: DA46_198.
5) O-Phospho-L-homoserine => L-Threonine. O-Phospho-L-homoserine + H2O <=> L-Threonine + Orthophosphate (R01466, EC 4.2.3.1). Catalysed by threonine synthase: DA46_1899, thrC (DA46_197).

Pentose phosphate pathway, non-oxidative phase, fructose-6P => ribose-5P (module M00007, complete in this genome):
1) D-Fructose 6-phosphate + D-Glyceraldehyde 3-phosphate <=> D-Erythrose 4-phosphate + D-Xylulose 5-phosphate (R01067, EC 2.2.1.1). Catalysed by transketolase: tkt (DA46_1644).
2) D-Erythrose 4-phosphate + D-Fructose 6-phosphate <=> Sedoheptulose 7-phosphate + D-Glyceraldehyde 3-phosphate. Sedoheptulose 7-phosphate + D-Glyceraldehyde 3-phosphate <=> D-Erythrose 4-phosphate + D-Fructose 6-phosphate (R08575, EC 2.2.1.2). Catalysed by transaldolase: tal (DA46_1684).
3) Sedoheptulose 7-phosphate + D-Glyceraldehyde 3-phosphate <=> D-Ribose 5-phosphate + D-Xylulose 5-phosphate (R01641, EC 2.2.1.1). Catalysed by transketolase: tkt.
4) D-Xylulose 5-phosphate <=> D-Ribulose 5-phosphate. D-Ribulose 5-phosphate <=> D-Xylulose 5-phosphate (R01529, EC 5.1.3.1). Catalysed by ribulose-phosphate 3-epimerase: rpe (DA46_1318).
5) D-Ribulose 5-phosphate <=> D-Ribose 5-phosphate. D-Ribose 5-phosphate <=> D-Ribulose 5-phosphate (R01056, EC 5.3.1.6). Catalysed by ribose 5-phosphate isomerase A: rpiA (DA46_2082).

Serine biosynthesis, glycerate-3P => serine (module M00020, complete in this genome):
1) 3-Phospho-D-glycerate <=> 3-Phosphonooxypyruvate. 3-Phospho-D-glycerate + NAD+ <=> 3-Phosphonooxypyruvate + NADH + H+ (R01513, EC 1.1.1.95). Catalysed by D-3-phosphoglycerate dehydrogenase / 2-oxoglutarate reductase: DA46_2106.
2) 3-Phosphonooxypyruvate <=> O-Phospho-L-serine. O-Phospho-L-serine + 2-Oxoglutarate <=> 3-Phosphonooxypyruvate + L-Glutamate (R04173, EC 2.6.1.52). Catalysed by phosphoserine aminotransferase: DA46_1783.
3) O-Phospho-L-serine => L-Serine. O-Phospho-L-serine + H2O <=> L-Serine + Orthophosphate (R00582, EC 3.1.3.3). Catalysed by phosphoserine phosphatase: DA46_1425.

Citrate cycle, first carbon oxidation, oxaloacetate => 2-oxoglutarate (module M00010, complete in this genome):
1) Oxaloacetate + Acetyl-CoA => Citrate. Citrate + CoA <=> Acetyl-CoA + H2O + Oxaloacetate (R00351, EC 2.3.3.1). Catalysed by citrate synthase: gltA (DA46_936).
2) Citrate => Isocitrate. Citrate <=> cis-Aconitate + H2O (R01325, EC 4.2.1.3). Catalysed by aconitate hydratase: acnA (DA46_954). Then: Isocitrate <=> cis-Aconitate + H2O (R01900, EC 4.2.1.3). Catalysed by aconitate hydratase: acnA. Alternatively: Citrate <=> Isocitrate (R01324, EC 4.2.1.3). Catalysed by aconitate hydratase: acnA.
3) Isocitrate => 2-Oxoglutarate. Isocitrate + NADP+ <=> Oxalosuccinate + NADPH + H+ (R01899, EC 1.1.1.42). Catalysed by isocitrate dehydrogenase: DA46_95. Then: Oxalosuccinate <=> 2-Oxoglutarate + CO2 (R00268, EC 1.1.1.42). Catalysed by isocitrate dehydrogenase: DA46_95. Alternatively: Isocitrate + NADP+ <=> 2-Oxoglutarate + CO2 + NADPH + H+ (R00267, EC 1.1.1.42). Catalysed by isocitrate dehydrogenase: DA46_95.

Phenylalanine biosynthesis, chorismate => phenylpyruvate => phenylalanine (module M00024, partly present):
1) Chorismate <=> Prephenate (R01715, EC 5.4.99.5). Catalysed by chorismate mutase: DA46_694; chorismate mutase: aroH (DA46_381).
2) Prephenate => Phenylpyruvate. Prephenate <=> Phenylpyruvate + H2O + CO2 (R01373, EC 4.2.1.51, 4.2.1.91). Catalysed by cyclohexadienyl dehydratase: DA46_532; prephenate dehydratase: pheA (DA46_1435).
3) Phenylpyruvate => L-Phenylalanine. L-Phenylalanine + 2-Oxoglutarate <=> Phenylpyruvate + L-Glutamate (R00694, EC 2.6.1.1). Catalysed by aspartate aminotransferase: DA46_2025, DA46_319.

Tyrosine biosynthesis, chorismate => HPP => tyrosine (module M00025, partly present):
1) Chorismate => Prephenate. Reaction R01715 (DA46_694, aroH), as in step 1 of module M00024.
2) Prephenate => 3-(4-Hydroxyphenyl)pyruvate. Prephenate + NAD+ <=> 3-(4-Hydroxyphenyl)pyruvate + CO2 + NADH + H+ (R01728, EC 1.3.1.12). Catalysed by prephenate dehydrogenase: DA46_689.
3) 3-(4-Hydroxyphenyl)pyruvate => L-Tyrosine. L-Tyrosine + 2-Oxoglutarate <=> 3-(4-Hydroxyphenyl)pyruvate + L-Glutamate (R00734, EC 2.6.1.1). Catalysed by aspartate aminotransferase: DA46_2025, DA46_319.

Further reactions:
  meso-2,6-Diaminoheptanedioate => L-Lysine. meso-2,6-Diaminoheptanedioate <=> L-Lysine + CO2 (R00451, EC 4.1.1.20). Catalysed by diaminopimelate decarboxylase: lysA (DA46_440), DA46_889.
  L-Methionine => S-Adenosyl-L-methionine. Orthophosphate + Diphosphate + S-Adenosyl-L-methionine <=> ATP + L-Methionine + H2O (R00177, EC 2.5.1.6). Catalysed by S-adenosylmethionine synthetase: metK (DA46_995).
  D-Fructose 1,6-bisphosphate <=> D-Glyceraldehyde 3-phosphate. D-Fructose 1,6-bisphosphate <=> Glycerone phosphate + D-Glyceraldehyde 3-phosphate (R01068, EC 4.1.2.13). Catalysed by fructose-bisphosphate aldolase, class II: fba (DA46_1640).
  (S)-1-Pyrroline-5-carboxylate => L-Proline. L-Proline + NADP+ <=> (S)-1-Pyrroline-5-carboxylate + NADPH + H+ (R01251, EC 1.5.1.2). Catalysed by pyrroline-5-carboxylate reductase: proC (DA46_136).
  (R)-2-Methylmalate => 2-Methylmaleate. (R)-2-Methylmalate <=> 2-Methylmaleate + H2O (R03896, EC 4.2.1.35). Catalysed by 3-isopropylmalate/(R)-2-methylmalate dehydratase large subunit: leuC (DA46_831); 3-isopropylmalate/(R)-2-methylmalate dehydratase small subunit: leuD (DA46_832).
  2-Methylmaleate => D-erythro-3-Methylmalate. 2-Methylmaleate + H2O <=> D-erythro-3-Methylmalate (R03898, EC 4.2.1.35). Catalysed by 3-isopropylmalate/(R)-2-methylmalate dehydratase large subunit: leuC; 3-isopropylmalate/(R)-2-methylmalate dehydratase small subunit: leuD.
  L-Arogenate => L-Phenylalanine. L-Arogenate <=> L-Phenylalanine + H2O + CO2 (R00691, EC 4.2.1.51, 4.2.1.91). Catalysed by cyclohexadienyl dehydratase: DA46_532; prephenate dehydratase: pheA.
  D-Ribose 5-phosphate => 5-Phospho-alpha-D-ribose 1-diphosphate. ATP + D-Ribose 5-phosphate <=> AMP + 5-Phospho-alpha-D-ribose 1-diphosphate (R01049, EC 2.7.6.1). Catalysed by ribose-phosphate pyrophosphokinase: prs (DA46_1857).
  3-Methyl-2-oxobutanoic acid => alpha-Isopropylmalate. alpha-Isopropylmalate + CoA <=> Acetyl-CoA + 3-Methyl-2-oxobutanoic acid + H2O (R01213, EC 2.3.3.13). Catalysed by 2-isopropylmalate synthase: DA46_601.
  alpha-Isopropylmalate => (2R,3S)-3-Isopropylmalate. (2R,3S)-3-Isopropylmalate <=> alpha-Isopropylmalate (R10170, EC 4.2.1.33). Catalysed by 3-isopropylmalate/(R)-2-methylmalate dehydratase large subunit: leuC; 3-isopropylmalate/(R)-2-methylmalate dehydratase small subunit: leuD.
  L-Aspartate <=> Oxaloacetate. L-Aspartate + 2-Oxoglutarate <=> Oxaloacetate + L-Glutamate (R00355, EC 2.6.1.1). Catalysed by aspartate aminotransferase: DA46_2025, DA46_319.
  L-Aspartate => L-Alanine. L-Aspartate <=> L-Alanine + CO2 (R00397, EC 4.1.1.12). Catalysed by aspartate 4-decarboxylase: aspD (DA46_389).
  L-Aspartate => L-Asparagine. ATP + L-Aspartate + L-Glutamine + H2O <=> AMP + Diphosphate + L-Asparagine + L-Glutamate (R00578, EC 6.3.5.4). Catalysed by asparagine synthase (glutamine-hydrolysing): asnB (DA46_83).
  L-Glutamate => L-Glutamine. ATP + L-Glutamate + Ammonia <=> ADP + Orthophosphate + L-Glutamine (R00253, EC 6.3.1.2). Catalysed by glutamine synthetase: DA46_822.
  Glycine <=> L-Serine. 5,10-Methylenetetrahydrofolate + Glycine + H2O <=> Tetrahydrofolate + L-Serine (R00945, EC 2.1.2.1). Catalysed by glycine hydroxymethyltransferase: DA46_2117.
  L-Serine => Pyruvate. L-Serine <=> Pyruvate + Ammonia (R00220, EC 4.3.1.17). Catalysed by L-serine dehydratase: DA46_1437.
  L-Ornithine => L-Proline. L-Ornithine <=> L-Proline + Ammonia (R00671, EC 4.3.1.12). Catalysed by ornithine cyclodeaminase: DA46_105.
  (S)-1-Pyrroline-5-carboxylate => L-Proline. L-Proline + NAD+ <=> (S)-1-Pyrroline-5-carboxylate + NADH + H+ (R01248, EC 1.5.1.2). Catalysed by pyrroline-5-carboxylate reductase: proC.
  L-Leucine <=> 4-Methyl-2-oxopentanoate. L-Leucine + 2-Oxoglutarate <=> 4-Methyl-2-oxopentanoate + L-Glutamate (R01090, EC 2.6.1.42). Catalysed by branched-chain amino acid aminotransferase: ilvE.

Modules complete in this genome:
  Valine/isoleucine biosynthesis, pyruvate => valine / 2-oxobutanoate => isoleucine (M00019)
  Serine biosynthesis, glycerate-3P => serine (M00020)
  Shikimate pathway, phosphoenolpyruvate + erythrose-4P => chorismate (M00022)
  Tryptophan biosynthesis, chorismate => tryptophan (M00023)
  Citrate cycle, first carbon oxidation, oxaloacetate => 2-oxoglutarate (M00010)
  Glycolysis, core module involving three-carbon compounds (M00002)
  PRPP biosynthesis, ribose-5P => PRPP (M00005)
  Pentose phosphate pathway, non-oxidative phase, fructose-6P => ribose-5P (M00007)
  Threonine biosynthesis, aspartate => homoserine => threonine (M00018)
